NT5076 (franciscozorrilla/melanie_screen_GEMs): Pyruvate metabolism
Organism: an organism or community that the file does not name
10 reactions and 14 genes.
The model file names no subsystems; reactions are grouped by the subsystem or pathway that their identifiers have in BiGG, VMH, KEGG or MetaCyc, so a group may be only a fragment of its pathway.

1. Acetate kinase (ACKr), EC 2.7.2.15
   Acetate + ATP <=> Acetyl phosphate + ADP  (cytosol)
   Genes: NZ_AAXA02000013_1_49

2. Phosphotransacetylase (PTAr), EC 2.3.1.8
   Acetyl-CoA + Phosphate <=> Acetyl phosphate + Coenzyme A  (cytosol)
   Genes: NZ_AAXA02000013_1_48

3. Alcohol dehydrogenase (ethanol) (ALCD2x), EC 1.1.1.71
   Ethanol + Nicotinamide adenine dinucleotide <=> Acetaldehyde + H+ + Nicotinamide adenine dinucleotide - reduced  (cytosol)
   Genes: NZ_AAXA02000012_1_92

4. Acetaldehyde dehydrogenase (acetylating) (ACALD), EC 1.2.1.10
   Acetaldehyde + Coenzyme A + Nicotinamide adenine dinucleotide <=> Acetyl-CoA + H+ + Nicotinamide adenine dinucleotide - reduced  (cytosol)
   Genes: NZ_AAXA02000010_1_36 or NZ_AAXA02000012_1_92

5. D-Lactaldehyde NAD+ oxidoreductase (glutathione-formylating) (LALDO)
   Reduced glutathione + D-Lactaldehyde + Nicotinamide adenine dinucleotide <=> H+ + (R)-S-Lactoylglutathione + Nicotinamide adenine dinucleotide - reduced  (cytosol)

6. D-lactate dehydrogenase (LDH_D), EC 1.1.1.28
   D-Lactate + Nicotinamide adenine dinucleotide <=> H+ + Nicotinamide adenine dinucleotide - reduced + Pyruvate  (cytosol)
   Genes: NZ_AAXA02000007_1_84

7. Pyruvate formate lyase (PFL), EC 2.3.1.54
   Coenzyme A + Pyruvate => Acetyl-CoA + Formate  (cytosol)
   Genes: NZ_AAXA02000003_1_45 or NZ_AAXA02000011_1_84 or NZ_AAXA02000013_1_88 or NZ_AAXA02000013_1_89 or (NZ_AAXA02000011_1_83 and NZ_AAXA02000011_1_84) or (NZ_AAXA02000013_1_88 and NZ_AAXA02000013_1_89)

8. Pyruvate flavodoxin oxidoreductase (PFOR), EC 1.2.7.-, 1.2.7.1
   Coenzyme A + H+ + Pyruvate + Flavodoxin (oxidized) - obsolete => Acetyl-CoA + CO2 + Flavodoxin (reduced) - obsolete  (cytosol)

9. Sodium transport out via ABC system (NAabcO), EC 3.6.3.15, 3.6.3.7
   ATP [cytosol] + H2O [cytosol] + Sodium [cytosol] => ADP [cytosol] + H+ [cytosol] + Phosphate [cytosol] + Sodium [extracellular space]
   Genes: NZ_AAXA02000015_1_504

10. Oxaloacetate decarboxylase (OAADC), EC 4.1.1.3
   H+ + Oxaloacetate => CO2 + Pyruvate  (cytosol)
   Genes: NZ_AAXA02000012_1_94 or NZ_AAXA02000013_1_209 or (NZ_AAXA02000013_1_209 and NZ_AAXA02000013_1_210)

Genes: NZ_AAXA02000010_1_36, NZ_AAXA02000012_1_92, NZ_AAXA02000013_1_49, NZ_AAXA02000007_1_84, NZ_AAXA02000015_1_504, NZ_AAXA02000012_1_94, NZ_AAXA02000013_1_209, NZ_AAXA02000013_1_210, NZ_AAXA02000003_1_45, NZ_AAXA02000011_1_84, NZ_AAXA02000013_1_88, NZ_AAXA02000013_1_89, NZ_AAXA02000011_1_83, NZ_AAXA02000013_1_48